Pathway: Arginine and proline metabolism - Staphylococcus sp. NRL 16/872
KEGG pathway staz00330
Organism: Staphylococcus sp. NRL 16/872 (Prokaryotes > Bacteria > Bacilli > Staphylococcus)
Projected from a reference pathway through KEGG orthologs, so not all of it need apply to this organism.
Only part of this genome's gene assignments is listed here.
Class: Metabolism > Amino acid metabolism

## Reactions
* L-erythro-4-Hydroxyglutamate => (4R)-4-Hydroxy-2-oxoglutarate. D-Aspartate + (4R)-4-Hydroxy-2-oxoglutarate <=> Oxaloacetate + L-erythro-4-Hydroxyglutamate (R05053, EC 2.6.1.21). Catalysed by D-alanine transaminase: dat (MT340_005715).
